2-Oxocarboxylic acid metabolism - Kluyveromyces lactis
KEGG pathway kla01210
Organism: Kluyveromyces lactis (Eukaryotes > Fungi > Ascomycetes > Saccharomycetes)
The steps and any description are KEGG's general ones. This genome's genes are matched to them by orthology.
Class: Pathway map

[Valine/isoleucine biosynthesis, pyruvate => valine / 2-oxobutanoate => isoleucine (module M00019, complete in this genome)]
1. Pyruvate => (S)-2-Acetolactate. (S)-2-Acetolactate + CO2 <=> 2 Pyruvate (R00226, EC 2.2.1.6). Catalysed by acetolactate synthase I/II/III large subunit: KLLA0_B12584g; acetolactate synthase I/III small subunit: KLLA0_F12364g.
2. (S)-2-Acetolactate <=> 3-Hydroxy-3-methyl-2-oxobutanoic acid (R05071, EC 1.1.1.86). Catalysed by ketol-acid reductoisomerase: KLLA0_A02673g.
3. 3-Hydroxy-3-methyl-2-oxobutanoic acid => (R)-2,3-Dihydroxy-3-methylbutanoate. (R)-2,3-Dihydroxy-3-methylbutanoate + NADP+ <=> 3-Hydroxy-3-methyl-2-oxobutanoic acid + NADPH + H+ (R04440, EC 1.1.1.86). Catalysed by ketol-acid reductoisomerase: KLLA0_A02673g.
- Alternative to steps 2-3: (S)-2-Acetolactate => (R)-2,3-Dihydroxy-3-methylbutanoate. (R)-2,3-Dihydroxy-3-methylbutanoate + NADP+ <=> (S)-2-Acetolactate + NADPH + H+ (R04439, EC 1.1.1.86). Catalysed by ketol-acid reductoisomerase: KLLA0_A02673g.
4. (R)-2,3-Dihydroxy-3-methylbutanoate => 3-Methyl-2-oxobutanoic acid. (R)-2,3-Dihydroxy-3-methylbutanoate <=> 3-Methyl-2-oxobutanoic acid + H2O (R04441, EC 4.2.1.9). Catalysed by dihydroxy-acid dehydratase: KLLA0_F22022g.
5. 3-Methyl-2-oxobutanoic acid <=> L-Valine. L-Valine + 2-Oxoglutarate <=> 3-Methyl-2-oxobutanoic acid + L-Glutamate (R01214, EC 2.6.1.42). Catalysed by branched-chain amino acid aminotransferase: KLLA0_A10307g.
6. New starting compound: 2-Oxobutanoate => (S)-2-Aceto-2-hydroxybutanoate. Pyruvate + 2-Oxobutanoate <=> (S)-2-Aceto-2-hydroxybutanoate + CO2 (R08648, EC 2.2.1.6). Catalysed by acetolactate synthase I/II/III large subunit: KLLA0_B12584g; acetolactate synthase I/III small subunit: KLLA0_F12364g.
7. (S)-2-Aceto-2-hydroxybutanoate <=> (R)-3-Hydroxy-3-methyl-2-oxopentanoate (R05069, EC 1.1.1.86). Catalysed by ketol-acid reductoisomerase: KLLA0_A02673g.
8. (R)-3-Hydroxy-3-methyl-2-oxopentanoate => (R)-2,3-Dihydroxy-3-methylpentanoate. (R)-2,3-Dihydroxy-3-methylpentanoate + NADP+ <=> (R)-3-Hydroxy-3-methyl-2-oxopentanoate + NADPH + H+ (R05068, EC 1.1.1.86). Catalysed by ketol-acid reductoisomerase: KLLA0_A02673g.
9. (R)-2,3-Dihydroxy-3-methylpentanoate => (S)-3-Methyl-2-oxopentanoic acid. (R)-2,3-Dihydroxy-3-methylpentanoate <=> (S)-3-Methyl-2-oxopentanoic acid + H2O (R05070, EC 4.2.1.9). Catalysed by dihydroxy-acid dehydratase: KLLA0_F22022g.
10. (S)-3-Methyl-2-oxopentanoic acid <=> L-Isoleucine. L-Isoleucine + 2-Oxoglutarate <=> (S)-3-Methyl-2-oxopentanoic acid + L-Glutamate (R02199, EC 2.6.1.42). Catalysed by branched-chain amino acid aminotransferase: KLLA0_A10307g.

[Citrate cycle, first carbon oxidation, oxaloacetate => 2-oxoglutarate (module M00010, complete in this genome)]
1. Oxaloacetate + Acetyl-CoA => Citrate. Citrate + CoA <=> Acetyl-CoA + H2O + Oxaloacetate (R00351, EC 2.3.3.1). Catalysed by citrate synthase: KLLA0_E14235g, KLLA0_F12760g.
2. Citrate => Isocitrate. Citrate <=> cis-Aconitate + H2O (R01325, EC 4.2.1.3). Catalysed by aconitate hydratase: KLLA0_C17314g. Then: Isocitrate <=> cis-Aconitate + H2O (R01900, EC 4.2.1.3). Catalysed by aconitate hydratase: KLLA0_C17314g. Alternatively: Citrate <=> Isocitrate (R01324, EC 4.2.1.3). Catalysed by aconitate hydratase: KLLA0_C17314g.
3. Isocitrate => 2-Oxoglutarate. Isocitrate + NADP+ <=> Oxalosuccinate + NADPH + H+ (R01899, EC 1.1.1.42). Catalysed by isocitrate dehydrogenase: KLLA0_B03355g, KLLA0_F12342g. Then: Oxalosuccinate <=> 2-Oxoglutarate + CO2 (R00268, EC 1.1.1.42). Catalysed by isocitrate dehydrogenase: KLLA0_B03355g, KLLA0_F12342g. Alternatively: Isocitrate + NADP+ <=> 2-Oxoglutarate + CO2 + NADPH + H+ (R00267, EC 1.1.1.42). Catalysed by isocitrate dehydrogenase: KLLA0_B03355g, KLLA0_F12342g. Alternatively: Isocitrate + NAD+ <=> 2-Oxoglutarate + CO2 + NADH + H+ (R00709, EC 1.1.1.41). Catalysed by isocitrate dehydrogenase (NAD+): KLLA0_E03125g, KLLA0_F04103g.

[Ornithine biosynthesis, glutamate => ornithine (module M00028, complete in this genome)]
1. L-Glutamate => N-Acetyl-L-glutamate. Acetyl-CoA + L-Glutamate <=> CoA + N-Acetyl-L-glutamate (R00259, EC 2.3.1.1). Catalysed by amino-acid N-acetyltransferase: KLLA0_D06523g; glutamate N-acetyltransferase / amino-acid N-acetyltransferase: KLLA0_F26268g.
2. N-Acetyl-L-glutamate => N-Acetyl-L-glutamate 5-phosphate. ATP + N-Acetyl-L-glutamate <=> ADP + N-Acetyl-L-glutamate 5-phosphate (R02649, EC 2.7.2.8). Catalysed by N-acetyl-gamma-glutamyl-phosphate reductase / acetylglutamate kinase: KLLA0_C07997g.
3. N-Acetyl-L-glutamate 5-phosphate => N-Acetyl-L-glutamate 5-semialdehyde. N-Acetyl-L-glutamate 5-semialdehyde + Orthophosphate + NADP+ <=> N-Acetyl-L-glutamate 5-phosphate + NADPH + H+ (R03443, EC 1.2.1.38). Catalysed by N-acetyl-gamma-glutamyl-phosphate reductase / acetylglutamate kinase: KLLA0_C07997g.
4. N-Acetyl-L-glutamate 5-semialdehyde => N-Acetylornithine. N-Acetylornithine + 2-Oxoglutarate <=> N-Acetyl-L-glutamate 5-semialdehyde + L-Glutamate (R02283, EC 2.6.1.11). Catalysed by acetylornithine aminotransferase: KLLA0_E21077g.
5. N-Acetylornithine => L-Ornithine. N-Acetylornithine + L-Glutamate <=> L-Ornithine + N-Acetyl-L-glutamate (R02282, EC 2.3.1.35). Catalysed by glutamate N-acetyltransferase / amino-acid N-acetyltransferase: KLLA0_F26268g.

[Lysine biosynthesis, 2-oxoglutarate => 2-oxoadipate (module M00433, complete in this genome)]
1. 2-Oxoglutarate + Acetyl-CoA => (R)-2-Hydroxybutane-1,2,4-tricarboxylate. Acetyl-CoA + H2O + 2-Oxoglutarate <=> (R)-2-Hydroxybutane-1,2,4-tricarboxylate + CoA (R00271, EC 2.3.3.14). Catalysed by homocitrate synthase: KLLA0_E23695g, KLLA0_F05489g.
2. (R)-2-Hydroxybutane-1,2,4-tricarboxylate => (Z)-But-1-ene-1,2,4-tricarboxylate. (R)-2-Hydroxybutane-1,2,4-tricarboxylate <=> (Z)-But-1-ene-1,2,4-tricarboxylate + H2O (R03444, EC 4.2.1.-). Catalysed by homoaconitase: KLLA0_C03432g.
3. (Z)-But-1-ene-1,2,4-tricarboxylate => Homoisocitrate. Homoisocitrate <=> (Z)-But-1-ene-1,2,4-tricarboxylate + H2O (R04371, EC 4.2.1.36). Catalysed by homoaconitate hydratase: KLLA0_C15125g.
4. Homoisocitrate => 2-Oxoadipate. Homoisocitrate + NAD+ <=> 2-Oxoadipate + CO2 + NADH + H+ (R01934, EC 1.1.1.87). Catalysed by homoisocitrate dehydrogenase: KLLA0_E08339g.

[Leucine biosynthesis, 2-oxoisovalerate => 2-oxoisocaproate (module M00432, complete in this genome)]
1. 3-Methyl-2-oxobutanoic acid + Acetyl-CoA => alpha-Isopropylmalate. alpha-Isopropylmalate + CoA <=> Acetyl-CoA + 3-Methyl-2-oxobutanoic acid + H2O (R01213, EC 2.3.3.13). Catalysed by 2-isopropylmalate synthase: KLLA0_D14201g, KLLA0_F23529g.
2. alpha-Isopropylmalate => (2R,3S)-3-Isopropylmalate. alpha-Isopropylmalate <=> 2-Isopropylmaleate + H2O (R03968, EC 4.2.1.33). Catalysed by 3-isopropylmalate dehydratase: KLLA0_A04961g. Then: (2R,3S)-3-Isopropylmalate <=> 2-Isopropylmaleate + H2O (R04001, EC 4.2.1.33). Catalysed by 3-isopropylmalate dehydratase: KLLA0_A04961g.
3. (2R,3S)-3-Isopropylmalate => 4-Methyl-2-oxopentanoate. (2R,3S)-3-Isopropylmalate + NAD+ <=> (2S)-2-Isopropyl-3-oxosuccinate + NADH + H+ (R04426, EC 1.1.1.85). Catalysed by 3-isopropylmalate dehydrogenase: KLLA0_D04906g. Then: 4-Methyl-2-oxopentanoate + CO2 <=> (2S)-2-Isopropyl-3-oxosuccinate (R01652). Non-enzymatic.

[Further reactions]
- D-erythro-3-Methylmalate => 2-Oxobutanoate. 2-Oxobutanoate + CO2 + NADH + H+ <=> D-erythro-3-Methylmalate + NAD+ (R00994, EC 1.1.1.85). Catalysed by 3-isopropylmalate dehydrogenase: KLLA0_D04906g.
- L-Aspartate => 4-Phospho-L-aspartate. ATP + L-Aspartate <=> ADP + 4-Phospho-L-aspartate (R00480, EC 2.7.2.4). Catalysed by aspartate kinase: KLLA0_F27599g.
- 4-Phospho-L-aspartate => L-Aspartate 4-semialdehyde. L-Aspartate 4-semialdehyde + Orthophosphate + NADP+ <=> 4-Phospho-L-aspartate + NADPH + H+ (R02291, EC 1.2.1.11). Catalysed by aspartate-semialdehyde dehydrogenase: KLLA0_D16731g.
- 2-Oxoglutarate <=> L-Glutamate. L-Alanine + 2-Oxoglutarate <=> Pyruvate + L-Glutamate (R00258, EC 2.6.1.2). Catalysed by alanine transaminase: KLLA0_F19162g.
- Links 2-Oxoglutarate + L-Phenylalanine and L-Glutamate + Phenylpyruvate. L-Phenylalanine + 2-Oxoglutarate <=> Phenylpyruvate + L-Glutamate (R00694, EC 2.6.1.1, 2.6.1.5, 2.6.1.57). Catalysed by aromatic amino acid aminotransferase I / 2-aminoadipate transaminase: KLLA0_A04906g, KLLA0_F10021g; aspartate aminotransferase, cytoplasmic: KLLA0_F17754g; aspartate aminotransferase, mitochondrial: KLLA0_F13640g.
- Links 2-Oxoglutarate + L-Tyrosine and L-Glutamate + 3-(4-Hydroxyphenyl)pyruvate. L-Tyrosine + 2-Oxoglutarate <=> 3-(4-Hydroxyphenyl)pyruvate + L-Glutamate (R00734, EC 2.6.1.1, 2.6.1.5, 2.6.1.57). Catalysed by aromatic amino acid aminotransferase I / 2-aminoadipate transaminase: KLLA0_A04906g, KLLA0_F10021g; aspartate aminotransferase, cytoplasmic: KLLA0_F17754g; aspartate aminotransferase, mitochondrial: KLLA0_F13640g.
- 2-Oxoglutarate => Succinyl-CoA. 2-Oxoglutarate + CoA + NAD+ <=> Succinyl-CoA + CO2 + NADH + H+ (R08549, EC 1.2.1.105). Catalysed by 2-oxoglutarate dehydrogenase E1 component: KLLA0_F04477g; dihydrolipoyl dehydrogenase: KLLA0_D11154g; 2-oxoglutarate dehydrogenase E2 component (dihydrolipoamide succinyltransferase): KLLA0_D16522g.
- Homoisocitrate => Oxaloglutarate. Homoisocitrate + NAD+ <=> Oxaloglutarate + NADH + H+ (R04862, EC 1.1.1.87). Catalysed by homoisocitrate dehydrogenase: KLLA0_E08339g.
- Oxaloglutarate => 2-Oxoadipate. Oxaloglutarate <=> 2-Oxoadipate + CO2 (R01936, EC 1.1.1.87). Catalysed by homoisocitrate dehydrogenase: KLLA0_E08339g.
- 2-Oxoadipate => Glutaryl-CoA. 2-Oxoadipate + CoA + NAD+ <=> Glutaryl-CoA + CO2 + NADH + H+ (R01933, EC 1.2.1.-). Catalysed by dihydrolipoyl dehydrogenase: KLLA0_D11154g; 2-oxoglutarate dehydrogenase E2 component (dihydrolipoamide succinyltransferase): KLLA0_D16522g.
- 2-Oxoadipate <=> L-2-Aminoadipate. L-2-Aminoadipate + 2-Oxoglutarate <=> 2-Oxoadipate + L-Glutamate (R01939, EC 2.6.1.39). Catalysed by aromatic amino acid aminotransferase I / 2-aminoadipate transaminase: KLLA0_A04906g, KLLA0_F10021g.
- Pyruvate => Acetyl-CoA. Pyruvate + CoA + NAD+ <=> Acetyl-CoA + CO2 + NADH + H+ (R00209, EC 1.2.1.104). Catalysed by pyruvate dehydrogenase E1 component subunit alpha: KLLA0_F12001g; pyruvate dehydrogenase E1 component subunit beta: KLLA0_F09603g; dihydrolipoyl dehydrogenase: KLLA0_D11154g; pyruvate dehydrogenase E2 component (dihydrolipoyllysine-residue acetyltransferase): KLLA0_F04741g.
- 3-Methyl-2-oxobutanoic acid => 2-Methylpropanoyl-CoA. 3-Methyl-2-oxobutanoic acid + CoA + NAD+ <=> 2-Methylpropanoyl-CoA + CO2 + NADH + H+ (R01210, EC 1.2.1.25). Catalysed by dihydrolipoyl dehydrogenase: KLLA0_D11154g.
- 2-Oxobutanoate <=> (S)-2-Aminobutanoate. (S)-2-Aminobutanoate + 2-Oxoglutarate <=> 2-Oxobutanoate + L-Glutamate (R10991, EC 2.6.1.42). Catalysed by branched-chain amino acid aminotransferase: KLLA0_A10307g.
- (S)-3-Methyl-2-oxopentanoic acid => (S)-2-Methylbutanoyl-CoA. (S)-3-Methyl-2-oxopentanoic acid + CoA + NAD+ <=> (S)-2-Methylbutanoyl-CoA + CO2 + NADH + H+ (R03171, EC 1.2.1.25). Catalysed by dihydrolipoyl dehydrogenase: KLLA0_D11154g.
- Oxaloacetate <=> L-Aspartate. L-Aspartate + 2-Oxoglutarate <=> Oxaloacetate + L-Glutamate (R00355, EC 2.6.1.1). Catalysed by aspartate aminotransferase, cytoplasmic: KLLA0_F17754g; aspartate aminotransferase, mitochondrial: KLLA0_F13640g.
- alpha-Isopropylmalate => (2R,3S)-3-Isopropylmalate. (2R,3S)-3-Isopropylmalate <=> alpha-Isopropylmalate (R10170, EC 4.2.1.33). Catalysed by 3-isopropylmalate dehydratase: KLLA0_A04961g.
- (2R,3S)-3-Isopropylmalate => 4-Methyl-2-oxopentanoate. (2R,3S)-3-Isopropylmalate + NAD+ <=> 4-Methyl-2-oxopentanoate + CO2 + NADH + H+ (R10052, EC 1.1.1.85). Catalysed by 3-isopropylmalate dehydrogenase: KLLA0_D04906g.
- 4-Methyl-2-oxopentanoate <=> L-Leucine. L-Leucine + 2-Oxoglutarate <=> 4-Methyl-2-oxopentanoate + L-Glutamate (R01090, EC 2.6.1.42). Catalysed by branched-chain amino acid aminotransferase: KLLA0_A10307g.
- 4-Methyl-2-oxopentanoate => 3-Methylbutanoyl-CoA. 4-Methyl-2-oxopentanoate + CoA + NAD+ <=> 3-Methylbutanoyl-CoA + CO2 + NADH + H+ (R01651, EC 1.2.1.25). Catalysed by dihydrolipoyl dehydrogenase: KLLA0_D11154g.
- L-Alanine <=> Pyruvate. L-Alanine + Glyoxylate <=> Pyruvate + Glycine (R00369, EC 2.6.1.44). Catalysed by alanine-glyoxylate transaminase / serine-glyoxylate transaminase / serine-pyruvate transaminase: KLLA0_F08954g.
- Links 2-Oxo-5-methylthiopentanoic acid and Homomethionine. 2-Oxo-5-methylthiopentanoic acid + L-Amino acid <=> Homomethionine + 2-Oxo acid (R08622, EC 2.6.1.-). Catalysed by branched-chain amino acid aminotransferase: KLLA0_A10307g.
- Links 2-Oxo-6-methylthiohexanoic acid and Dihomomethionine. 2-Oxo-6-methylthiohexanoic acid + L-Amino acid <=> Dihomomethionine + 2-Oxo acid (R08626, EC 2.6.1.-). Catalysed by branched-chain amino acid aminotransferase: KLLA0_A10307g.

[Modules complete in this genome]
- Valine/isoleucine biosynthesis, pyruvate => valine / 2-oxobutanoate => isoleucine (M00019)
- Ornithine biosynthesis, glutamate => ornithine (M00028)
- Citrate cycle, first carbon oxidation, oxaloacetate => 2-oxoglutarate (M00010)
- Citrate cycle, second carbon oxidation, 2-oxoglutarate => oxaloacetate (M00011)
- Lysine biosynthesis, 2-oxoglutarate => 2-oxoadipate (M00433)
- Leucine biosynthesis, 2-oxoisovalerate => 2-oxoisocaproate (M00432)
- Pyruvate oxidation, pyruvate => acetyl-CoA (M00307)
